Cardiolipin Biosynthesis CL(20:3(11Z,14Z,17Z)/18:1(9Z)/16:0/16:0) (SMP0240706)

Organism: Homo sapiens
Category: Metabolite Pathway / Metabolic

Summary
Cardiolipin (CL) is an important component of the inner mitochondrial membrane where it constitutes about 20% of the total lipid composition. It is essential for the optimal function of numerous enzymes that are involved in mitochondrial energy metabolism (Wikipedia). Cardiolipin biosynthesis occurs mainly in the mitochondria, but there also exists an alternative synthesis route for CDP-diacylglycerol that takes place in the endoplasmic reticulum. This second route may supplement this pathway. All membrane-localized enzymes are coloured dark green in the image. First, dihydroxyacetone phosphate (or glycerone phosphate) from glycolysis is used by the cytosolic enzyme glycerol-3-phosphate dehydrogenase [NAD(+)] to synthesize sn-glycerol 3-phosphate. Second, the mitochondrial outer membrane enzyme glycerol-3-phosphate acyltransferase esterifies an acyl-group to the sn-1 position of sn-glycerol 3-phosphate to form 1-acyl-sn-glycerol 3-phosphate (lysophosphatidic acid or LPA). Third, the enzyme 1-acyl-sn-glycerol-3-phosphate acyltransferase converts LPA into phosphatidic acid (PA or 1,2-diacyl-sn-glycerol 3-phosphate) by esterifying an acyl-group to the sn-2 position of the glycerol backbone. PA is then transferred to the inner mitochondrial membrane to continue cardiolipin synthesis. Fourth, magnesium-dependent phosphatidate cytidylyltransferase catalyzes the conversion of PA into CDP-diacylglycerol. Fifth, CDP-diacylglycerol--glycerol-3-phosphate 3-phosphatidyltransferase synthesizes phosphatidylglycerophosphate (PGP). Sixth, phosphatidylglycerophosphatase and protein-tyrosine phosphatase dephosphorylates PGP to form phosphatidylglycerol (PG). Last, cardiolipin synthase catalyzes the synthesis of cardiolipin by transferring a phosphatidyl group from a second CDP-diacylglycerol to PG. It requires a divalent metal cation cofactor.

Proteins
Glycerol-3-phosphate dehydrogenase [NAD(+)], cytoplasmic (GPD1, P21695); 1-Acyl-sn-glycerol-3-phosphate acyltransferase epsilon (AGPAT5, Q9NUQ2); Phosphatidate cytidylyltransferase 2 (CDS2, O95674); CDP-diacylglycerol--glycerol-3-phosphate 3-phosphatidyltransferase, mitochondrial (PGS1, Q32NB8); Phosphatidylglycerophosphatase and protein-tyrosine phosphatase 1 (PTPMT1, Q8WUK0); Cardiolipin synthase (CRLS1, Q9UJA2); Glycerol-3-phosphate acyltransferase

Genes in the diagram
GPAM

Metabolites
CDP-DG(16:0/16:0); Coenzyme A; Cytidine monophosphate; Cytidine triphosphate; Dihydroxyacetone phosphate; Eicosatrienoyl-CoA; Glycerol 3-phosphate; Hydrogen Ion; NAD; NADH; Oleoyl-CoA; PG(16:0/16:0); Phosphate; Pyrophosphate; Water

Reactions among these elements
1. Dihydroxyacetone phosphate + NADH => Glycerol 3-phosphate + NAD; enzyme: Glycerol-3-phosphate dehydrogenase [NAD(+)], cytoplasmic (GPD1)

References
PMID 16678169, PMID 21173190, PMID 22409430, PMID 18238778, PMID 24549054, PMID 7772607, PMID 14702039, PMID 17974005